Cell Envelope Biosynthesis in an organism or community that the file does not name
Subsystem of iNaus (maureencarey/paradigm), a genome-scale metabolic model of an organism or community that the file does not name. It holds 35 reactions.
The model file names no subsystems; reactions are grouped by the subsystem or pathway that their identifiers have in BiGG, VMH, KEGG or MetaCyc, so a group may be only a fragment of its pathway.

- GDP + H+ + D-Mannose 1-phosphate -> GDP-D-mannose + Phosphate in the cytoplasm. Mannose-1-phosphate guanylyltransferase (GDP) (EC 2.7.7.22), no gene assigned. Rhea 12908, 12905; KEGG R00883; MetaNetX MNXR101376.
- D-Glucose 1-phosphate + H+ + UTP -> Diphosphate + UDPglucose in the cytoplasm. UTP-glucose-1-phosphate uridylyltransferase (irreversible) (EC 2.7.7.9, 2.7.7.64), no gene assigned. Rhea 19889, 19891; KEGG R00289; MetaNetX MNXR143121.
- DTTP + D-Glucose 1-phosphate + H+ -> DTDPglucose + Diphosphate in the cytoplasm. Glucose-1-phosphate thymidylyltransferase (EC 2.7.7.24), no gene assigned. Rhea 15227, 15225; KEGG R02328; MetaNetX MNXR99846.
- D-Glucosamine 1-phosphate -> D-Glucosamine 6-phosphate in the cytoplasm. Phosphoglucosamine mutase (EC 5.4.2.10), no gene assigned. Rhea 23426, 23424; KEGG R02060; MetaNetX MNXR102526.
- N-Acetyl-D-glucosamine 1-phosphate + H+ + UTP -> Diphosphate + UDP-N-acetyl-D-glucosamine in the cytoplasm. UDP-N-acetylglucosamine diphosphorylase (EC 2.7.7.23), no gene assigned. MetaNetX MNXR105033.
- D-Fructose 6-phosphate + L-Glutamine -> D-Glucosamine 6-phosphate + L-Glutamate in the cytoplasm. Glutamine-fructose-6-phosphate transaminase (EC 2.6.1.16), no gene assigned. MetaNetX MNXR100107.
- ATP [cytoplasm] + Coenzyme A [cytoplasm] + Decanoate (n-C10:0) [extracellular] + H+ [extracellular] -> AMP [cytoplasm] + Decanoyl-CoA (n-C10:0CoA) [cytoplasm] + H+ [cytoplasm] + Diphosphate [cytoplasm]. Fatty-acid-CoA ligase (decanoate transport via vectoral Co-A coupling), no gene assigned. MetaNetX MNXR99142.
- Decanoyl-CoA (n-C10:0CoA) + H2O -> Coenzyme A + Decanoate (n-C10:0) + H+ in the cytoplasm. Fatty-acid-CoA thioesterase (decanoate) (EC 3.1.2.2), no gene assigned. MetaNetX MNXR99127.
- Acyl carrier protein + ATP + Decanoate (n-C10:0) -> AMP + Decanoyl-ACP (n-C10:0ACP) + Diphosphate in the cytoplasm. Acyl-[acyl-carrier-protein] synthetase  (n-C10:0) (EC 6.2.1.20), no gene assigned. MetaNetX MNXR95147.
- ATP [cytoplasm] + Coenzyme A [cytoplasm] + H+ [extracellular] + Hexadecenoate (n-C16:1) [extracellular] -> AMP [cytoplasm] + H+ [cytoplasm] + Hexadecenoyl-CoA (n-C16:1CoA) [cytoplasm] + Diphosphate [cytoplasm]. Fatty-acid-CoA ligase (hexadecenoate transport via vectoral Co-A coupling), no gene assigned. MetaNetX MNXR99158.
- H2O + Hexadecenoyl-CoA (n-C16:1CoA) -> Coenzyme A + H+ + Hexadecenoate (n-C16:1) in the cytoplasm. Fatty-acid-CoA thioesterase (hexadecenoate), no gene assigned. MetaNetX MNXR99132.
- Acyl carrier protein + ATP + Hexadecenoate (n-C16:1) -> AMP + Cis-hexadec-9-enoyl-[acyl-carrier protein] (n-C16:1) + Diphosphate in the cytoplasm. Acyl-[acyl-carrier-protein] synthetase  (n-C16:1), no gene assigned. MetaNetX MNXR95143.
- ATP [cytoplasm] + Coenzyme A [cytoplasm] + H+ [extracellular] + Octadecanoate (n-C18:0) [extracellular] -> AMP [cytoplasm] + H+ [cytoplasm] + Diphosphate [cytoplasm] + Stearoyl-CoA (n-C18:0CoA) [cytoplasm]. Fatty-acid-CoA ligase (octadecanoate transport via vectoral Co-A coupling), no gene assigned. Rhea 51722, 51721; MetaNetX MNXR99167.
- H2O + Stearoyl-CoA (n-C18:0CoA) -> Coenzyme A + H+ + Octadecanoate (n-C18:0) in the cytoplasm. Fatty-acid-CoA thioesterase (octadecanoate) (EC 3.1.2.2), no gene assigned. Rhea 30140, 30141; KEGG R08174; MetaNetX MNXR99133.
- Acyl carrier protein + ATP + Octadecanoate (n-C18:0) -> AMP + Octadecanoyl-ACP (n-C18:0ACP) + Diphosphate in the cytoplasm. Acyl-[acyl-carrier-protein] synthetase  (n-C18:0) (EC 6.2.1.20), no gene assigned. MetaNetX MNXR95145.
- ATP [cytoplasm] + Coenzyme A [cytoplasm] + Dodecanoate (n-C12:0) [extracellular] + H+ [extracellular] -> AMP [cytoplasm] + Dodecanoyl-CoA (n-C12:0CoA) [cytoplasm] + H+ [cytoplasm] + Diphosphate [cytoplasm]. Fatty-acid-CoA ligase (dodecanoate transport via vectoral Co-A coupling), no gene assigned. MetaNetX MNXR99144.
- ATP [cytoplasm] + Coenzyme A [cytoplasm] + H+ [extracellular] + Octanoate (n-C8:0) [extracellular] -> AMP [cytoplasm] + H+ [cytoplasm] + Octanoyl-CoA (n-C8:0CoA) [cytoplasm] + Diphosphate [cytoplasm]. Fatty-acid-CoA ligase (octanoate transport via vectoral Co-A coupling), no gene assigned. Rhea 51826, 51827; MetaNetX MNXR99206.
- ATP [cytoplasm] + Coenzyme A [cytoplasm] + H+ [extracellular] + Tetradecanoate (n-C14:0) [extracellular] -> AMP [cytoplasm] + H+ [cytoplasm] + Diphosphate [cytoplasm] + Tetradecanoyl-CoA (n-C14:0CoA) [cytoplasm]. Fatty-acid-CoA ligase (tetradecanoate transport via vectoral Co-A coupling), no gene assigned. MetaNetX MNXR99147.
- ATP [cytoplasm] + Coenzyme A [cytoplasm] + H+ [extracellular] + Tetradecenoate (n-C14:1) [extracellular] -> AMP [cytoplasm] + H+ [cytoplasm] + Diphosphate [cytoplasm] + Tetradecenoyl-CoA (n-C14:1CoA) [cytoplasm]. Fatty-acid-CoA ligase (tetradecenoate transport via vectoral Co-A coupling), no gene assigned. MetaNetX MNXR99149.
- ATP [cytoplasm] + Coenzyme A [cytoplasm] + H+ [extracellular] + Hexadecanoate (n-C16:0) [extracellular] -> AMP [cytoplasm] + H+ [cytoplasm] + Palmitoyl-CoA (n-C16:0CoA) [cytoplasm] + Diphosphate [cytoplasm]. Fatty-acid-CoA ligase (hexadecanoate transport via vectoral Co-A coupling), no gene assigned. Rhea 51716, 51718; MetaNetX MNXR99155.
- H2O + Palmitoyl-CoA (n-C16:0CoA) -> Coenzyme A + H+ + Hexadecanoate (n-C16:0) in the cytoplasm. Fatty-acid-CoA thioesterase (hexadecanoate) (EC 3.1.2.22, 3.1.2.2), no gene assigned. Rhea 16646, 16645; KEGG R01274; MetaNetX MNXR99131.
- Acyl carrier protein + ATP + Hexadecanoate (n-C16:0) -> AMP + Palmitoyl-ACP (n-C16:0ACP) + Diphosphate in the cytoplasm. Acyl-[acyl-carrier-protein] synthetase  (n-C16:0) (EC 6.2.1.20), no gene assigned. MetaNetX MNXR95142.
- ATP [cytoplasm] + Coenzyme A [cytoplasm] + H+ [extracellular] + Octadecenoate (n-C18:1) [extracellular] -> AMP [cytoplasm] + H+ [cytoplasm] + Octadecenoyl-CoA (n-C18:1CoA) [cytoplasm] + Diphosphate [cytoplasm]. Fatty-acid-CoA ligase (octadecenoate transport via vectoral Co-A coupling), no gene assigned. MetaNetX MNXR99173.
- ATP [cytoplasm] + Coenzyme A [cytoplasm] + H+ [extracellular] + Hexanoate (n-C6:0) [extracellular] -> AMP [cytoplasm] + H+ [cytoplasm] + Hexanoyl-CoA (n-C6:0CoA) [cytoplasm] + Diphosphate [cytoplasm]. Fatty-acid-CoA ligase (hexanoate transport via vectoral Co-A coupling), no gene assigned. MetaNetX MNXR99204.
- CMP + H+ + 0.02 Phosphatidylethanolamine (ecoli) -> 0.02 1,2-Diacylglycerol (E.coli) + CDPethanolamine in the cytoplasm. Ethanolamine phosphotransferase (EC 2.7.8.1), no gene assigned. MetaNetX MNXR143270.
- H2O + 0.02 Phosphatidate (E.coli) -> 0.02 1,2-Diacylglycerol (E.coli) + Phosphate in the cytoplasm. Phosphatidate phosphatase, no gene assigned. MetaNetX MNXR143264.
- H2O + 0.02 Phosphatidylethanolamine (ecoli) -> 0.02 Acyl-glycerophosphoethanolamine (E.coli) + H+ + 0.36 Hexadecanoate (n-C16:0) + 0.07 Hexadecenoate (n-C16:1) + 0.5 Octadecenoate (n-C18:1) + 0.02 Tetradecanoate (n-C14:0) + 0.05 Tetradecenoate (n-C14:1) in the cytoplasm. Phosphlipase A (phosphatidylethanolamine), no gene assigned. MetaNetX MNXR143295.
- 0.02 Acyl-glycerophosphoethanolamine (E.coli) + H2O -> Sn-Glycero-3-phosphoethanolamine + H+ + 0.36 Hexadecanoate (n-C16:0) + 0.07 Hexadecenoate (n-C16:1) + 0.5 Octadecenoate (n-C18:1) + 0.02 Tetradecanoate (n-C14:0) + 0.05 Tetradecenoate (n-C14:1) in the cytoplasm. Lysophospholipase L (acyl-glycerophosphoethanolamine), no gene assigned. MetaNetX MNXR143191.
- Acyl carrier protein + ATP + Octadecenoate (n-C18:1) -> AMP + Cis-octadec-11-enoyl-[acyl-carrier protein] (n-C18:1) + Diphosphate in the cytoplasm. Acyl-[acyl-carrier-protein] synthetase  (n-C18:1), no gene assigned. MetaNetX MNXR95144.
- Acyl carrier protein + ATP + Tetradecanoate (n-C14:0) -> AMP + Myristoyl-ACP (n-C14:0ACP) + Diphosphate in the cytoplasm. Acyl-[acyl-carrier-protein] synthetase (n-C14:0) (EC 6.2.1.20), no gene assigned. MetaNetX MNXR95138.
- H2O + Myristoyl-ACP (n-C14:0ACP) -> Acyl carrier protein + H+ + Tetradecanoate (n-C14:0) in the cytoplasm. Fatty-acyl-ACP hydrolase (EC 3.1.2.14), no gene assigned. MetaNetX MNXR99089.
- Acyl carrier protein + ATP + Octanoate (n-C8:0) -> AMP + Octanoyl-ACP (n-C8:0ACP) + Diphosphate in the cytoplasm. Acyl-[acyl-carrier-protein] synthetase  (n-C8:0) (EC 6.2.1.), no gene assigned. MetaNetX MNXR95148.
- Acyl carrier protein + ATP + Dodecanoate (n-C12:0) -> AMP + Dodecanoyl-ACP (n-C12:0ACP) + Diphosphate in the cytoplasm. Acyl-[acyl-carrier-protein] synthetase  (n-C12:0) (EC 6.2.1.), no gene assigned. MetaNetX MNXR95146.
- Acyl carrier protein + ATP + Tetradecenoate (n-C14:1) -> AMP + Diphosphate + Cis-tetradec-7-enoyl-[acyl-carrier protein] (n-C14:1) in the cytoplasm. Acyl-[acyl-carrier-protein] synthetase  (n-C14:1) (EC 6.2.1.20), no gene assigned. MetaNetX MNXR95141.
- H2O + Cis-tetradec-7-enoyl-[acyl-carrier protein] (n-C14:1) -> Acyl carrier protein + H+ + Tetradecenoate (n-C14:1) in the cytoplasm. Fatty-acyl-ACP hydrolase (EC 3.1.2.14), no gene assigned. MetaNetX MNXR99093.